ecYeastGEM_LpH (SysBioChalmers/workshops): Biosynthesis of secondary metabolites (part 8 of 8)
Organism: Saccharomyces cerevisiae S288C
1125 reactions and 293 genes.

992. TAG lipase (1-18:0, 2-18:1, 3-18:0), lipid particle (No1)
   2.2584e-05 prot_P38139 [cytoplasm] + pmet_r_3290 [lipid particle] => H+ [lipid particle] + stearate [lipid particle] + diglyceride (1-18:0, 2-18:1) [lipid particle]
   Genes: LDH1 [YBR204C]

993. TAG lipase (1-18:0, 2-18:1, 3-18:0), lipid particle (No2)
   2.2584e-05 prot_P36165 [cytoplasm] + pmet_r_3290 [lipid particle] => H+ [lipid particle] + stearate [lipid particle] + diglyceride (1-18:0, 2-18:1) [lipid particle]
   Genes: TGL4 [YKR089C]

994. TAG lipase (1-18:0, 2-18:1, 3-18:0), lipid particle (No3)
   2.2584e-05 prot_P40308 [cytoplasm] + pmet_r_3290 [lipid particle] => H+ [lipid particle] + stearate [lipid particle] + diglyceride (1-18:0, 2-18:1) [lipid particle]
   Genes: TGL3 [YMR313C]

995. TAG lipase (1-18:0, 2-18:1, 3-18:0), lipid particle (No4)
   2.2584e-05 prot_Q12043 [cytoplasm] + pmet_r_3290 [lipid particle] => H+ [lipid particle] + stearate [lipid particle] + diglyceride (1-18:0, 2-18:1) [lipid particle]
   Genes: TGL5 [YOR081C]

996. TAG lipase (1-18:0, 2-18:1, 3-18:1), lipid particle (arm)
   triglyceride (1-18:0, 2-18:1, 3-18:1) + H2O => pmet_r_3291  (lipid particle)
   Genes: LDH1 [YBR204C] or TGL4 [YKR089C] or TGL3 [YMR313C] or TGL5 [YOR081C]

997. TAG lipase (1-18:0, 2-18:1, 3-18:1), lipid particle (No1)
   2.2584e-05 prot_P38139 [cytoplasm] + pmet_r_3291 [lipid particle] => H+ [lipid particle] + oleate [lipid particle] + diglyceride (1-18:0, 2-18:1) [lipid particle]
   Genes: LDH1 [YBR204C]

998. TAG lipase (1-18:0, 2-18:1, 3-18:1), lipid particle (No2)
   2.2584e-05 prot_P36165 [cytoplasm] + pmet_r_3291 [lipid particle] => H+ [lipid particle] + oleate [lipid particle] + diglyceride (1-18:0, 2-18:1) [lipid particle]
   Genes: TGL4 [YKR089C]

999. TAG lipase (1-18:0, 2-18:1, 3-18:1), lipid particle (No3)
   2.2584e-05 prot_P40308 [cytoplasm] + pmet_r_3291 [lipid particle] => H+ [lipid particle] + oleate [lipid particle] + diglyceride (1-18:0, 2-18:1) [lipid particle]
   Genes: TGL3 [YMR313C]

1000. TAG lipase (1-18:0, 2-18:1, 3-18:1), lipid particle (No4)
   2.2584e-05 prot_Q12043 [cytoplasm] + pmet_r_3291 [lipid particle] => H+ [lipid particle] + oleate [lipid particle] + diglyceride (1-18:0, 2-18:1) [lipid particle]
   Genes: TGL5 [YOR081C]

1001. TAG lipase (1-18:1, 2-18:1, 3-16:0), lipid particle (arm)
   triglyceride (1-18:1, 2-18:1, 3-16:0) + H2O => pmet_r_3292  (lipid particle)
   Genes: LDH1 [YBR204C] or TGL4 [YKR089C] or TGL3 [YMR313C] or TGL5 [YOR081C]

1002. TAG lipase (1-18:1, 2-18:1, 3-16:0), lipid particle (No1)
   2.2584e-05 prot_P38139 [cytoplasm] + pmet_r_3292 [lipid particle] => H+ [lipid particle] + palmitate [lipid particle] + diglyceride (1-18:1, 2-18:1) [lipid particle]
   Genes: LDH1 [YBR204C]

1003. TAG lipase (1-18:1, 2-18:1, 3-16:0), lipid particle (No2)
   2.2584e-05 prot_P36165 [cytoplasm] + pmet_r_3292 [lipid particle] => H+ [lipid particle] + palmitate [lipid particle] + diglyceride (1-18:1, 2-18:1) [lipid particle]
   Genes: TGL4 [YKR089C]

1004. TAG lipase (1-18:1, 2-18:1, 3-16:0), lipid particle (No3)
   2.2584e-05 prot_P40308 [cytoplasm] + pmet_r_3292 [lipid particle] => H+ [lipid particle] + palmitate [lipid particle] + diglyceride (1-18:1, 2-18:1) [lipid particle]
   Genes: TGL3 [YMR313C]

1005. TAG lipase (1-18:1, 2-18:1, 3-16:0), lipid particle (No4)
   2.2584e-05 prot_Q12043 [cytoplasm] + pmet_r_3292 [lipid particle] => H+ [lipid particle] + palmitate [lipid particle] + diglyceride (1-18:1, 2-18:1) [lipid particle]
   Genes: TGL5 [YOR081C]

1006. TAG lipase (1-18:1, 2-18:1, 3-16:1), lipid particle (arm)
   triglyceride (1-18:1, 2-18:1, 3-16:1) + H2O => pmet_r_3293  (lipid particle)
   Genes: LDH1 [YBR204C] or TGL4 [YKR089C] or TGL3 [YMR313C] or TGL5 [YOR081C]

1007. TAG lipase (1-18:1, 2-18:1, 3-16:1), lipid particle (No1)
   2.2584e-05 prot_P38139 [cytoplasm] + pmet_r_3293 [lipid particle] => H+ [lipid particle] + palmitoleate [lipid particle] + diglyceride (1-18:1, 2-18:1) [lipid particle]
   Genes: LDH1 [YBR204C]

1008. TAG lipase (1-18:1, 2-18:1, 3-16:1), lipid particle (No2)
   2.2584e-05 prot_P36165 [cytoplasm] + pmet_r_3293 [lipid particle] => H+ [lipid particle] + palmitoleate [lipid particle] + diglyceride (1-18:1, 2-18:1) [lipid particle]
   Genes: TGL4 [YKR089C]

1009. TAG lipase (1-18:1, 2-18:1, 3-16:1), lipid particle (No3)
   2.2584e-05 prot_P40308 [cytoplasm] + pmet_r_3293 [lipid particle] => H+ [lipid particle] + palmitoleate [lipid particle] + diglyceride (1-18:1, 2-18:1) [lipid particle]
   Genes: TGL3 [YMR313C]

1010. TAG lipase (1-18:1, 2-18:1, 3-16:1), lipid particle (No4)
   2.2584e-05 prot_Q12043 [cytoplasm] + pmet_r_3293 [lipid particle] => H+ [lipid particle] + palmitoleate [lipid particle] + diglyceride (1-18:1, 2-18:1) [lipid particle]
   Genes: TGL5 [YOR081C]

1011. TAG lipase (1-18:1, 2-18:1, 3-18:0), lipid particle (arm)
   triglyceride (1-18:1, 2-18:1, 3-18:0) + H2O => pmet_r_3294  (lipid particle)
   Genes: LDH1 [YBR204C] or TGL4 [YKR089C] or TGL3 [YMR313C] or TGL5 [YOR081C]

1012. TAG lipase (1-18:1, 2-18:1, 3-18:0), lipid particle (No1)
   2.2584e-05 prot_P38139 [cytoplasm] + pmet_r_3294 [lipid particle] => H+ [lipid particle] + stearate [lipid particle] + diglyceride (1-18:1, 2-18:1) [lipid particle]
   Genes: LDH1 [YBR204C]

1013. TAG lipase (1-18:1, 2-18:1, 3-18:0), lipid particle (No2)
   2.2584e-05 prot_P36165 [cytoplasm] + pmet_r_3294 [lipid particle] => H+ [lipid particle] + stearate [lipid particle] + diglyceride (1-18:1, 2-18:1) [lipid particle]
   Genes: TGL4 [YKR089C]

1014. TAG lipase (1-18:1, 2-18:1, 3-18:0), lipid particle (No3)
   2.2584e-05 prot_P40308 [cytoplasm] + pmet_r_3294 [lipid particle] => H+ [lipid particle] + stearate [lipid particle] + diglyceride (1-18:1, 2-18:1) [lipid particle]
   Genes: TGL3 [YMR313C]

1015. TAG lipase (1-18:1, 2-18:1, 3-18:0), lipid particle (No4)
   2.2584e-05 prot_Q12043 [cytoplasm] + pmet_r_3294 [lipid particle] => H+ [lipid particle] + stearate [lipid particle] + diglyceride (1-18:1, 2-18:1) [lipid particle]
   Genes: TGL5 [YOR081C]

1016. TAG lipase (1-18:1, 2-18:1, 3-18:1), lipid particle (arm)
   triglyceride (1-18:1, 2-18:1, 3-18:1) + H2O => pmet_r_3295  (lipid particle)
   Genes: LDH1 [YBR204C] or TGL4 [YKR089C] or TGL3 [YMR313C] or TGL5 [YOR081C]

1017. TAG lipase (1-18:1, 2-18:1, 3-18:1), lipid particle (No1)
   2.2584e-05 prot_P38139 [cytoplasm] + pmet_r_3295 [lipid particle] => H+ [lipid particle] + oleate [lipid particle] + diglyceride (1-18:1, 2-18:1) [lipid particle]
   Genes: LDH1 [YBR204C]

1018. TAG lipase (1-18:1, 2-18:1, 3-18:1), lipid particle (No2)
   2.2584e-05 prot_P36165 [cytoplasm] + pmet_r_3295 [lipid particle] => H+ [lipid particle] + oleate [lipid particle] + diglyceride (1-18:1, 2-18:1) [lipid particle]
   Genes: TGL4 [YKR089C]

1019. TAG lipase (1-18:1, 2-18:1, 3-18:1), lipid particle (No3)
   2.2584e-05 prot_P40308 [cytoplasm] + pmet_r_3295 [lipid particle] => H+ [lipid particle] + oleate [lipid particle] + diglyceride (1-18:1, 2-18:1) [lipid particle]
   Genes: TGL3 [YMR313C]

1020. TAG lipase (1-18:1, 2-18:1, 3-18:1), lipid particle (No4)
   2.2584e-05 prot_Q12043 [cytoplasm] + pmet_r_3295 [lipid particle] => H+ [lipid particle] + oleate [lipid particle] + diglyceride (1-18:1, 2-18:1) [lipid particle]
   Genes: TGL5 [YOR081C]

1021. PC phospholipase A2 (1-16:0, 2-16:1), lipid particle (No1)
   H2O [lipid particle] + phosphatidylcholine (1-16:0, 2-16:1) [lipid particle] + 2.2584e-05 prot_P36165 [cytoplasm] => H+ [lipid particle] + palmitoleate [lipid particle] + 1-acylglycerophosphocholine (16:0) [lipid particle]
   Genes: TGL4 [YKR089C]

1022. PC phospholipase A2 (1-16:1, 2-16:1), lipid particle (No1)
   H2O [lipid particle] + phosphatidylcholine (1-16:1, 2-16:1) [lipid particle] + 2.2584e-05 prot_P36165 [cytoplasm] => H+ [lipid particle] + palmitoleate [lipid particle] + 1-acylglycerophosphocholine (16:1) [lipid particle]
   Genes: TGL4 [YKR089C]

1023. PC phospholipase A2 (1-18:0, 2-16:1), lipid particle (No1)
   H2O [lipid particle] + phosphatidylcholine (1-18:0, 2-16:1) [lipid particle] + 2.2584e-05 prot_P36165 [cytoplasm] => H+ [lipid particle] + palmitoleate [lipid particle] + 1-acylglycerophosphocholine (18:0) [lipid particle]
   Genes: TGL4 [YKR089C]

1024. PC phospholipase A2 (1-18:1, 2-16:1), lipid particle (No1)
   H2O [lipid particle] + phosphatidylcholine (1-18:1, 2-16:1) [lipid particle] + 2.2584e-05 prot_P36165 [cytoplasm] => H+ [lipid particle] + palmitoleate [lipid particle] + 1-acylglycerophosphocholine (18:1) [lipid particle]
   Genes: TGL4 [YKR089C]

1025. PC phospholipase A2 (1-16:0, 2-18:1), lipid particle (No1)
   H2O [lipid particle] + phosphatidylcholine (1-16:0, 2-18:1) [lipid particle] + 2.2584e-05 prot_P36165 [cytoplasm] => H+ [lipid particle] + oleate [lipid particle] + 1-acylglycerophosphocholine (16:0) [lipid particle]
   Genes: TGL4 [YKR089C]

1026. PC phospholipase A2 (1-16:1, 2-18:1), lipid particle (No1)
   H2O [lipid particle] + phosphatidylcholine (1-16:1, 2-18:1) [lipid particle] + 2.2584e-05 prot_P36165 [cytoplasm] => H+ [lipid particle] + oleate [lipid particle] + 1-acylglycerophosphocholine (16:1) [lipid particle]
   Genes: TGL4 [YKR089C]

1027. PC phospholipase A2 (1-18:0, 2-18:1), lipid particle (No1)
   H2O [lipid particle] + phosphatidylcholine (1-18:0, 2-18:1) [lipid particle] + 2.2584e-05 prot_P36165 [cytoplasm] => H+ [lipid particle] + oleate [lipid particle] + 1-acylglycerophosphocholine (18:0) [lipid particle]
   Genes: TGL4 [YKR089C]

1028. PC phospholipase A2 (1-18:1, 2-18:1), lipid particle (No1)
   H2O [lipid particle] + phosphatidylcholine (1-18:1, 2-18:1) [lipid particle] + 2.2584e-05 prot_P36165 [cytoplasm] => H+ [lipid particle] + oleate [lipid particle] + 1-acylglycerophosphocholine (18:1) [lipid particle]
   Genes: TGL4 [YKR089C]

1029. PE phospholipase A2 (1-16:0, 2-16:1), lipid particle (No1)
   H2O [lipid particle] + phosphatidylethanolamine (1-16:0, 2-16:1) [lipid particle] + 2.2584e-05 prot_P36165 [cytoplasm] => H+ [lipid particle] + palmitoleate [lipid particle] + 1-acylglycerophosphoethanolamine (16:0) [lipid particle]
   Genes: TGL4 [YKR089C]

1030. PE phospholipase A2 (1-16:1, 2-16:1), lipid particle (No1)
   H2O [lipid particle] + phosphatidylethanolamine (1-16:1, 2-16:1) [lipid particle] + 2.2584e-05 prot_P36165 [cytoplasm] => H+ [lipid particle] + palmitoleate [lipid particle] + 1-acylglycerophosphoethanolamine (16:1) [lipid particle]
   Genes: TGL4 [YKR089C]

1031. PE phospholipase A2 (1-18:0, 2-16:1), lipid particle (No1)
   H2O [lipid particle] + phosphatidylethanolamine (1-18:0, 2-16:1) [lipid particle] + 2.2584e-05 prot_P36165 [cytoplasm] => H+ [lipid particle] + palmitoleate [lipid particle] + 1-acylglycerophosphoethanolamine (18:0) [lipid particle]
   Genes: TGL4 [YKR089C]

1032. PE phospholipase A2 (1-18:1, 2-16:1), lipid particle (No1)
   H2O [lipid particle] + phosphatidylethanolamine (1-18:1, 2-16:1) [lipid particle] + 2.2584e-05 prot_P36165 [cytoplasm] => H+ [lipid particle] + palmitoleate [lipid particle] + 1-acylglycerophosphoethanolamine (18:1) [lipid particle]
   Genes: TGL4 [YKR089C]

1033. PE phospholipase A2 (1-16:0, 2-18:1), lipid particle (No1)
   H2O [lipid particle] + phosphatidylethanolamine (1-16:0, 2-18:1) [lipid particle] + 2.2584e-05 prot_P36165 [cytoplasm] => H+ [lipid particle] + oleate [lipid particle] + 1-acylglycerophosphoethanolamine (16:0) [lipid particle]
   Genes: TGL4 [YKR089C]

1034. PE phospholipase A2 (1-16:1, 2-18:1), lipid particle (No1)
   H2O [lipid particle] + phosphatidylethanolamine (1-16:1, 2-18:1) [lipid particle] + 2.2584e-05 prot_P36165 [cytoplasm] => H+ [lipid particle] + oleate [lipid particle] + 1-acylglycerophosphoethanolamine (16:1) [lipid particle]
   Genes: TGL4 [YKR089C]

1035. PE phospholipase A2 (1-18:0, 2-18:1), lipid particle (No1)
   H2O [lipid particle] + phosphatidylethanolamine (1-18:0, 2-18:1) [lipid particle] + 2.2584e-05 prot_P36165 [cytoplasm] => H+ [lipid particle] + oleate [lipid particle] + 1-acylglycerophosphoethanolamine (18:0) [lipid particle]
   Genes: TGL4 [YKR089C]

1036. PE phospholipase A2 (1-18:1, 2-18:1), lipid particle (No1)
   H2O [lipid particle] + phosphatidylethanolamine (1-18:1, 2-18:1) [lipid particle] + 2.2584e-05 prot_P36165 [cytoplasm] => H+ [lipid particle] + oleate [lipid particle] + 1-acylglycerophosphoethanolamine (18:1) [lipid particle]
   Genes: TGL4 [YKR089C]

1037. raffinose invertase (No1)
   raffinose [extracellular] + 8.6806e-06 prot_P40545 [cytoplasm] => D-fructose [extracellular] + melibiose [extracellular]
   Genes: HIS6 [YIL020C]

1038. adenylate kinase (GTP) (reversible) (No1)
   ADP [mitochondrion] + GDP [mitochondrion] + 2.3742e-06 prot_P26364 [cytoplasm] => AMP [mitochondrion] + GTP [mitochondrion]
   Genes: ADK2 [YER170W]

1039. cis-prenyltransferase step 01 (arm)
   farnesyl diphosphate + isopentenyl diphosphate => pmet_r_0281  (lipid particle)
   Genes: RER2 [YBR002C] or SRT1 [YMR101C]

1040. cis-prenyltransferase step 01 (No1)
   pmet_r_0281 [lipid particle] + 8.4175e-05 prot_P35196 [cytoplasm] => diphosphate [lipid particle] + geranylgeranyl diphosphate [lipid particle]
   Genes: RER2 [YBR002C]

1041. cis-prenyltransferase step 02 (arm)
   geranylgeranyl diphosphate + isopentenyl diphosphate => pmet_r_0282  (lipid particle)
   Genes: RER2 [YBR002C] or SRT1 [YMR101C]

1042. cis-prenyltransferase step 02 (No1)
   0.00081699 prot_P35196 [cytoplasm] + pmet_r_0282 [lipid particle] => diphosphate [lipid particle] + pentaprenyl diphosphate [lipid particle]
   Genes: RER2 [YBR002C]

1043. cis-prenyltransferase step 03 (arm)
   isopentenyl diphosphate + pentaprenyl diphosphate => pmet_r_0283  (lipid particle)
   Genes: RER2 [YBR002C] or SRT1 [YMR101C]

1044. cis-prenyltransferase step 03 (No1)
   0.0075075 prot_P35196 [cytoplasm] + pmet_r_0283 [lipid particle] => diphosphate [lipid particle] + hexaprenyl diphosphate [lipid particle]
   Genes: RER2 [YBR002C]

1045. cis-prenyltransferase step 04 (arm)
   hexaprenyl diphosphate + isopentenyl diphosphate => pmet_r_0284  (lipid particle)
   Genes: RER2 [YBR002C] or SRT1 [YMR101C]

1046. cis-prenyltransferase step 04 (No1)
   0.0075075 prot_P35196 [cytoplasm] + pmet_r_0284 [lipid particle] => diphosphate [lipid particle] + heptaprenyl diphosphate [lipid particle]
   Genes: RER2 [YBR002C]

1047. cis-prenyltransferase step 05 (arm)
   heptaprenyl diphosphate + isopentenyl diphosphate => pmet_r_0285  (lipid particle)
   Genes: RER2 [YBR002C] or SRT1 [YMR101C]

1048. cis-prenyltransferase step 05 (No1)
   0.0075075 prot_P35196 [cytoplasm] + pmet_r_0285 [lipid particle] => diphosphate [lipid particle] + octaprenyl diphosphate [lipid particle]
   Genes: RER2 [YBR002C]

1049. cis-prenyltransferase step 06 (arm)
   isopentenyl diphosphate + octaprenyl diphosphate => pmet_r_0286  (lipid particle)
   Genes: RER2 [YBR002C] or SRT1 [YMR101C]

1050. cis-prenyltransferase step 06 (No1)
   0.0075075 prot_P35196 [cytoplasm] + pmet_r_0286 [lipid particle] => diphosphate [lipid particle] + nonaprenyl diphosphate [lipid particle]
   Genes: RER2 [YBR002C]

1051. cis-prenyltransferase step 07 (arm)
   isopentenyl diphosphate + nonaprenyl diphosphate => pmet_r_0287  (lipid particle)
   Genes: RER2 [YBR002C] or SRT1 [YMR101C]

1052. cis-prenyltransferase step 07 (No1)
   0.0075075 prot_P35196 [cytoplasm] + pmet_r_0287 [lipid particle] => decaprenyl diphosphate [lipid particle] + diphosphate [lipid particle]
   Genes: RER2 [YBR002C]

1053. cis-prenyltransferase step 08 (arm)
   decaprenyl diphosphate + isopentenyl diphosphate => pmet_r_0288  (lipid particle)
   Genes: RER2 [YBR002C] or SRT1 [YMR101C]

1054. cis-prenyltransferase step 08 (No1)
   0.0075075 prot_P35196 [cytoplasm] + pmet_r_0288 [lipid particle] => diphosphate [lipid particle] + undecaprenyl diphosphate [lipid particle]
   Genes: RER2 [YBR002C]

1055. cis-prenyltransferase step 09 (arm)
   isopentenyl diphosphate + undecaprenyl diphosphate => pmet_r_0289  (lipid particle)
   Genes: RER2 [YBR002C] or SRT1 [YMR101C]

1056. cis-prenyltransferase step 09 (No1)
   0.0075075 prot_P35196 [cytoplasm] + pmet_r_0289 [lipid particle] => diphosphate [lipid particle] + dodecaprenyl diphosphate [lipid particle]
   Genes: RER2 [YBR002C]

1057. cis-prenyltransferase step 10 (arm)
   dodecaprenyl diphosphate + isopentenyl diphosphate => pmet_r_0290  (lipid particle)
   Genes: RER2 [YBR002C] or SRT1 [YMR101C]

1058. cis-prenyltransferase step 10 (No1)
   0.0075075 prot_P35196 [cytoplasm] + pmet_r_0290 [lipid particle] => diphosphate [lipid particle] + tridecaprenyl diphosphate [lipid particle]
   Genes: RER2 [YBR002C]

1059. cis-prenyltransferase step 11 (arm)
   isopentenyl diphosphate + tridecaprenyl diphosphate => pmet_r_0291  (lipid particle)
   Genes: RER2 [YBR002C] or SRT1 [YMR101C]

1060. cis-prenyltransferase step 11 (No1)
   0.0075075 prot_P35196 [cytoplasm] + pmet_r_0291 [lipid particle] => diphosphate [lipid particle] + tetradecaprenyl diphosphate [lipid particle]
   Genes: RER2 [YBR002C]

1061. cis-prenyltransferase step 12 (arm)
   isopentenyl diphosphate + tetradecaprenyl diphosphate => pmet_r_0292  (lipid particle)
   Genes: RER2 [YBR002C] or SRT1 [YMR101C]

1062. cis-prenyltransferase step 12 (No1)
   0.0075075 prot_P35196 [cytoplasm] + pmet_r_0292 [lipid particle] => diphosphate [lipid particle] + pentadecaprenyl diphosphate [lipid particle]
   Genes: RER2 [YBR002C]

1063. cis-prenyltransferase step 13 (arm)
   isopentenyl diphosphate + pentadecaprenyl diphosphate => pmet_r_0293  (lipid particle)
   Genes: RER2 [YBR002C] or SRT1 [YMR101C]

1064. cis-prenyltransferase step 13 (No1)
   0.0075075 prot_P35196 [cytoplasm] + pmet_r_0293 [lipid particle] => diphosphate [lipid particle] + hexadecaprenyl diphosphate [lipid particle]
   Genes: RER2 [YBR002C]

1065. cis-prenyltransferase step 14 (arm)
   hexadecaprenyl diphosphate + isopentenyl diphosphate => pmet_r_0294  (lipid particle)
   Genes: RER2 [YBR002C] or SRT1 [YMR101C]

1066. cis-prenyltransferase step 14 (No1)
   0.0075075 prot_P35196 [cytoplasm] + pmet_r_0294 [lipid particle] => diphosphate [lipid particle] + heptadecaprenyl diphosphate [lipid particle]
   Genes: RER2 [YBR002C]

1067. cis-prenyltransferase step 15 (arm)
   heptadecaprenyl diphosphate + isopentenyl diphosphate => pmet_r_0295  (lipid particle)
   Genes: RER2 [YBR002C] or SRT1 [YMR101C]

1068. cis-prenyltransferase step 15 (No1)
   0.0075075 prot_P35196 [cytoplasm] + pmet_r_0295 [lipid particle] => diphosphate [lipid particle] + octadecaprenyl diphosphate [lipid particle]
   Genes: RER2 [YBR002C]

1069. cis-prenyltransferase step 16 (arm)
   isopentenyl diphosphate + octadecaprenyl diphosphate => pmet_r_0296  (lipid particle)
   Genes: RER2 [YBR002C] or SRT1 [YMR101C]

1070. cis-prenyltransferase step 16 (No1)
   0.0075075 prot_P35196 [cytoplasm] + pmet_r_0296 [lipid particle] => diphosphate [lipid particle] + nonadecaprenyl diphosphate [lipid particle]
   Genes: RER2 [YBR002C]

1071. cis-prenyltransferase step 17 (arm)
   isopentenyl diphosphate + nonadecaprenyl diphosphate => pmet_r_0297  (lipid particle)
   Genes: RER2 [YBR002C] or SRT1 [YMR101C]

1072. cis-prenyltransferase step 17 (No1)
   0.0075075 prot_P35196 [cytoplasm] + pmet_r_0297 [lipid particle] => diphosphate [lipid particle] + icosaprenyl diphosphate [lipid particle]
   Genes: RER2 [YBR002C]

1073. cis-prenyltransferase step 18 (arm)
   icosaprenyl diphosphate + isopentenyl diphosphate => pmet_r_0298  (lipid particle)
   Genes: RER2 [YBR002C] or SRT1 [YMR101C]

1074. cis-prenyltransferase step 18 (No1)
   0.0075075 prot_P35196 [cytoplasm] + pmet_r_0298 [lipid particle] => diphosphate [lipid particle] + henicosaprenyl diphosphate [lipid particle]
   Genes: RER2 [YBR002C]

1075. cis-prenyltransferase step 19 (arm)
   henicosaprenyl diphosphate + isopentenyl diphosphate => pmet_r_0299  (lipid particle)
   Genes: RER2 [YBR002C] or SRT1 [YMR101C]

1076. cis-prenyltransferase step 19 (No1)
   0.0075075 prot_P35196 [cytoplasm] + pmet_r_0299 [lipid particle] => diphosphate [lipid particle] + docosaprenyl diphosphate [lipid particle]
   Genes: RER2 [YBR002C]

1077. cis-prenyltransferase step 19 (No2)
   0.0075075 prot_Q03175 [cytoplasm] + pmet_r_0299 [lipid particle] => diphosphate [lipid particle] + docosaprenyl diphosphate [lipid particle]
   Genes: SRT1 [YMR101C]

1078. cis-prenyltransferase step 18 (No2)
   0.0075075 prot_Q03175 [cytoplasm] + pmet_r_0298 [lipid particle] => diphosphate [lipid particle] + henicosaprenyl diphosphate [lipid particle]
   Genes: SRT1 [YMR101C]

1079. cis-prenyltransferase step 17 (No2)
   0.0075075 prot_Q03175 [cytoplasm] + pmet_r_0297 [lipid particle] => diphosphate [lipid particle] + icosaprenyl diphosphate [lipid particle]
   Genes: SRT1 [YMR101C]

1080. cis-prenyltransferase step 16 (No2)
   0.0075075 prot_Q03175 [cytoplasm] + pmet_r_0296 [lipid particle] => diphosphate [lipid particle] + nonadecaprenyl diphosphate [lipid particle]
   Genes: SRT1 [YMR101C]

1081. cis-prenyltransferase step 15 (reversible) (arm)
   diphosphate + octadecaprenyl diphosphate => pmet_r_0295_REV  (lipid particle)
   Genes: RER2 [YBR002C] or SRT1 [YMR101C]

1082. cis-prenyltransferase step 15 (reversible) (No1)
   8.4175e-05 prot_P35196 [cytoplasm] + pmet_r_0295_REV [lipid particle] => heptadecaprenyl diphosphate [lipid particle] + isopentenyl diphosphate [lipid particle]
   Genes: RER2 [YBR002C]

1083. cis-prenyltransferase step 14 (reversible) (arm)
   diphosphate + heptadecaprenyl diphosphate => pmet_r_0294_REV  (lipid particle)
   Genes: RER2 [YBR002C] or SRT1 [YMR101C]

1084. cis-prenyltransferase step 14 (reversible) (No1)
   8.4175e-05 prot_P35196 [cytoplasm] + pmet_r_0294_REV [lipid particle] => hexadecaprenyl diphosphate [lipid particle] + isopentenyl diphosphate [lipid particle]
   Genes: RER2 [YBR002C]

1085. cis-prenyltransferase step 14 (reversible) (No2)
   8.4175e-05 prot_Q03175 [cytoplasm] + pmet_r_0294_REV [lipid particle] => hexadecaprenyl diphosphate [lipid particle] + isopentenyl diphosphate [lipid particle]
   Genes: SRT1 [YMR101C]

1086. cis-prenyltransferase step 15 (reversible) (No2)
   8.4175e-05 prot_Q03175 [cytoplasm] + pmet_r_0295_REV [lipid particle] => heptadecaprenyl diphosphate [lipid particle] + isopentenyl diphosphate [lipid particle]
   Genes: SRT1 [YMR101C]

1087. cis-prenyltransferase step 15 (No2)
   0.0075075 prot_Q03175 [cytoplasm] + pmet_r_0295 [lipid particle] => diphosphate [lipid particle] + octadecaprenyl diphosphate [lipid particle]
   Genes: SRT1 [YMR101C]

1088. cis-prenyltransferase step 14 (No2)
   0.0075075 prot_Q03175 [cytoplasm] + pmet_r_0294 [lipid particle] => diphosphate [lipid particle] + heptadecaprenyl diphosphate [lipid particle]
   Genes: SRT1 [YMR101C]

1089. cis-prenyltransferase step 13 (No2)
   0.0075075 prot_Q03175 [cytoplasm] + pmet_r_0293 [lipid particle] => diphosphate [lipid particle] + hexadecaprenyl diphosphate [lipid particle]
   Genes: SRT1 [YMR101C]

1090. cis-prenyltransferase step 12 (No2)
   0.0075075 prot_Q03175 [cytoplasm] + pmet_r_0292 [lipid particle] => diphosphate [lipid particle] + pentadecaprenyl diphosphate [lipid particle]
   Genes: SRT1 [YMR101C]

1091. cis-prenyltransferase step 11 (No2)
   0.0075075 prot_Q03175 [cytoplasm] + pmet_r_0291 [lipid particle] => diphosphate [lipid particle] + tetradecaprenyl diphosphate [lipid particle]
   Genes: SRT1 [YMR101C]

1092. cis-prenyltransferase step 10 (No2)
   0.0075075 prot_Q03175 [cytoplasm] + pmet_r_0290 [lipid particle] => diphosphate [lipid particle] + tridecaprenyl diphosphate [lipid particle]
   Genes: SRT1 [YMR101C]

1093. cis-prenyltransferase step 09 (No2)
   0.0075075 prot_Q03175 [cytoplasm] + pmet_r_0289 [lipid particle] => diphosphate [lipid particle] + dodecaprenyl diphosphate [lipid particle]
   Genes: SRT1 [YMR101C]

1094. cis-prenyltransferase step 08 (No2)
   0.0075075 prot_Q03175 [cytoplasm] + pmet_r_0288 [lipid particle] => diphosphate [lipid particle] + undecaprenyl diphosphate [lipid particle]
   Genes: SRT1 [YMR101C]

1095. cis-prenyltransferase step 07 (No2)
   0.0075075 prot_Q03175 [cytoplasm] + pmet_r_0287 [lipid particle] => decaprenyl diphosphate [lipid particle] + diphosphate [lipid particle]
   Genes: SRT1 [YMR101C]

1096. cis-prenyltransferase step 06 (No2)
   0.0075075 prot_Q03175 [cytoplasm] + pmet_r_0286 [lipid particle] => diphosphate [lipid particle] + nonaprenyl diphosphate [lipid particle]
   Genes: SRT1 [YMR101C]

1097. cis-prenyltransferase step 05 (No2)
   0.0075075 prot_Q03175 [cytoplasm] + pmet_r_0285 [lipid particle] => diphosphate [lipid particle] + octaprenyl diphosphate [lipid particle]
   Genes: SRT1 [YMR101C]

1098. cis-prenyltransferase step 04 (No2)
   0.0075075 prot_Q03175 [cytoplasm] + pmet_r_0284 [lipid particle] => diphosphate [lipid particle] + heptaprenyl diphosphate [lipid particle]
   Genes: SRT1 [YMR101C]

1099. cis-prenyltransferase step 03 (No2)
   0.0075075 prot_Q03175 [cytoplasm] + pmet_r_0283 [lipid particle] => diphosphate [lipid particle] + hexaprenyl diphosphate [lipid particle]
   Genes: SRT1 [YMR101C]

1100. cis-prenyltransferase step 02 (No2)
   0.00081699 prot_Q03175 [cytoplasm] + pmet_r_0282 [lipid particle] => diphosphate [lipid particle] + pentaprenyl diphosphate [lipid particle]
   Genes: SRT1 [YMR101C]

1101. cis-prenyltransferase step 01 (No2)
   pmet_r_0281 [lipid particle] + 8.4175e-05 prot_Q03175 [cytoplasm] => diphosphate [lipid particle] + geranylgeranyl diphosphate [lipid particle]
   Genes: SRT1 [YMR101C]

1102. glycerol-3-phosphate dehydrogenase (fad) (No1)
   FAD [mitochondrion] + glycerol 3-phosphate [mitochondrion] + 8.3417e-06 prot_P32191 [cytoplasm] => dihydroxyacetone phosphate [mitochondrion] + FADH2 [mitochondrion]
   Genes: GUT2 [YIL155C]

1103. glycerol-3-phosphate dehydrogenase (NAD) (No1)
   dihydroxyacetone phosphate [mitochondrion] + H+ [mitochondrion] + NADH [mitochondrion] + 2.4582e-06 prot_P41911 [cytoplasm] => glycerol 3-phosphate [mitochondrion] + NAD [mitochondrion]
   Genes: GPD2 [YOL059W]

1104. itaconate-CoA ligase (ADP-forming) (No1)
   ATP [mitochondrion] + CoA [mitochondrion] + itaconate [mitochondrion] + 4.7241e-06 prot_P53312 [cytoplasm] + 4.7241e-06 prot_P53598 [cytoplasm] => ADP [mitochondrion] + itaconyl-CoA [mitochondrion] + phosphate [mitochondrion]
   Genes: LSC2 [YGR244C] and LSC1 [YOR142W]

1105. itaconate-CoA ligase (ADP-forming) (reversible) (No1)
   ADP [mitochondrion] + itaconyl-CoA [mitochondrion] + phosphate [mitochondrion] + 1.2626e-05 prot_P53312 [cytoplasm] + 1.2626e-05 prot_P53598 [cytoplasm] => ATP [mitochondrion] + CoA [mitochondrion] + itaconate [mitochondrion]
   Genes: LSC2 [YGR244C] and LSC1 [YOR142W]

1106. nucleoside diphosphate kinase (No1)
   ATP + dIDP + 1.0522e-06 prot_P36010 => ADP + dITP  (cytoplasm)
   Genes: YNK1 [YKL067W]

1107. nucleoside diphosphate kinase (reversible) (No1)
   ADP + dITP + 2.0886e-05 prot_P36010 => ATP + dIDP  (cytoplasm)
   Genes: YNK1 [YKL067W]

1108. nucleoside diphosphate kinase (No1)
   ATP + dUDP + 1.0522e-06 prot_P36010 => ADP + dUTP  (cytoplasm)
   Genes: YNK1 [YKL067W]

1109. nucleoside diphosphate kinase (reversible) (No1)
   ADP + dUTP + 2.0886e-05 prot_P36010 => ATP + dUDP  (cytoplasm)
   Genes: YNK1 [YKL067W]

1110. guanosine phosphorylase (No1)
   guanosine [mitochondrion] + phosphate [mitochondrion] + 4.7081e-06 prot_Q05788 [cytoplasm] => alpha-D-ribose 1-phosphate(2-) [mitochondrion] + guanine [mitochondrion]
   Genes: PNP1 [YLR209C]

1111. guanosine phosphorylase (reversible) (No1)
   alpha-D-ribose 1-phosphate(2-) [mitochondrion] + guanine [mitochondrion] + 1.7581e-06 prot_Q05788 [cytoplasm] => guanosine [mitochondrion] + phosphate [mitochondrion]
   Genes: PNP1 [YLR209C]

1112. UDPglucose 4-epimerase (No1)
   UDP-D-glucose + 6.8083e-06 prot_P04397 => UDP-D-galactose  (cytoplasm)
   Genes: GAL10 [YBR019C]

1113. UDPglucose 4-epimerase (reversible) (No1)
   UDP-D-galactose + 6.8083e-06 prot_P04397 => UDP-D-glucose  (cytoplasm)
   Genes: GAL10 [YBR019C]

1114. CDP-diacylglycerol synthase (1-16:0, 2-16:1), mitochondrial membrane (No1)
   phosphatidate (1-16:0, 2-16:1) [mitochondrial membrane] + CTP [mitochondrial membrane] + H+ [mitochondrial membrane] + 3.1141e-05 prot_P38221 [cytoplasm] => diphosphate [mitochondrial membrane] + CDP-diacylglycerol (1-16:0, 2-16:1) [mitochondrial membrane]
   Genes: CDS1 [YBR029C]

1115. CDP-diacylglycerol synthase (1-16:0, 2-16:1), mitochondrial membrane (reversible) (No1)
   diphosphate [mitochondrial membrane] + CDP-diacylglycerol (1-16:0, 2-16:1) [mitochondrial membrane] + 3.1141e-05 prot_P38221 [cytoplasm] => phosphatidate (1-16:0, 2-16:1) [mitochondrial membrane] + CTP [mitochondrial membrane] + H+ [mitochondrial membrane]
   Genes: CDS1 [YBR029C]

1116. CDP-diacylglycerol synthase (1-16:1, 2-16:1), mitochondrial membrane (No1)
   CTP [mitochondrial membrane] + H+ [mitochondrial membrane] + phosphatidate (1-16:1, 2-16:1) [mitochondrial membrane] + 3.1141e-05 prot_P38221 [cytoplasm] => diphosphate [mitochondrial membrane] + CDP-diacylglycerol (1-16:1, 2-16:1) [mitochondrial membrane]
   Genes: CDS1 [YBR029C]

1117. CDP-diacylglycerol synthase (1-16:1, 2-16:1), mitochondrial membrane (reversible) (No1)
   diphosphate [mitochondrial membrane] + CDP-diacylglycerol (1-16:1, 2-16:1) [mitochondrial membrane] + 3.1141e-05 prot_P38221 [cytoplasm] => CTP [mitochondrial membrane] + H+ [mitochondrial membrane] + phosphatidate (1-16:1, 2-16:1) [mitochondrial membrane]
   Genes: CDS1 [YBR029C]

1118. CDP-diacylglycerol synthase (1-18:0, 2-16:1), mitochondrial membrane (No1)
   CTP [mitochondrial membrane] + H+ [mitochondrial membrane] + phosphatidate (1-18:0, 2-16:1) [mitochondrial membrane] + 3.1141e-05 prot_P38221 [cytoplasm] => diphosphate [mitochondrial membrane] + CDP-diacylglycerol (1-18:0, 2-16:1) [mitochondrial membrane]
   Genes: CDS1 [YBR029C]

1119. CDP-diacylglycerol synthase (1-18:0, 2-16:1), mitochondrial membrane (reversible) (No1)
   diphosphate [mitochondrial membrane] + CDP-diacylglycerol (1-18:0, 2-16:1) [mitochondrial membrane] + 3.1141e-05 prot_P38221 [cytoplasm] => CTP [mitochondrial membrane] + H+ [mitochondrial membrane] + phosphatidate (1-18:0, 2-16:1) [mitochondrial membrane]
   Genes: CDS1 [YBR029C]

1120. CDP-diacylglycerol synthase (1-18:1, 2-16:1), mitochondrial membrane (No1)
   CTP [mitochondrial membrane] + H+ [mitochondrial membrane] + phosphatidate (1-18:1, 2-16:1) [mitochondrial membrane] + 3.1141e-05 prot_P38221 [cytoplasm] => diphosphate [mitochondrial membrane] + CDP-diacylglycerol (1-18:1, 2-16:1) [mitochondrial membrane]
   Genes: CDS1 [YBR029C]

1121. CDP-diacylglycerol synthase (1-18:1, 2-16:1), mitochondrial membrane (reversible) (No1)
   diphosphate [mitochondrial membrane] + CDP-diacylglycerol (1-18:1, 2-16:1) [mitochondrial membrane] + 3.1141e-05 prot_P38221 [cytoplasm] => CTP [mitochondrial membrane] + H+ [mitochondrial membrane] + phosphatidate (1-18:1, 2-16:1) [mitochondrial membrane]
   Genes: CDS1 [YBR029C]

1122. CDP-diacylglycerol synthase (1-16:0, 2-18:1), mitochondrial membrane (No1)
   CTP [mitochondrial membrane] + H+ [mitochondrial membrane] + phosphatidate (1-16:0, 2-18:1) [mitochondrial membrane] + 3.1141e-05 prot_P38221 [cytoplasm] => diphosphate [mitochondrial membrane] + CDP-diacylglycerol (1-16:0, 2-18:1) [mitochondrial membrane]
   Genes: CDS1 [YBR029C]

1123. CDP-diacylglycerol synthase (1-16:0, 2-18:1), mitochondrial membrane (reversible) (No1)
   diphosphate [mitochondrial membrane] + CDP-diacylglycerol (1-16:0, 2-18:1) [mitochondrial membrane] + 3.1141e-05 prot_P38221 [cytoplasm] => CTP [mitochondrial membrane] + H+ [mitochondrial membrane] + phosphatidate (1-16:0, 2-18:1) [mitochondrial membrane]
   Genes: CDS1 [YBR029C]

1124. CDP-diacylglycerol synthase (1-16:1, 2-18:1), mitochondrial membrane (No1)
   CTP [mitochondrial membrane] + H+ [mitochondrial membrane] + phosphatidate (1-16:1, 2-18:1) [mitochondrial membrane] + 3.1141e-05 prot_P38221 [cytoplasm] => diphosphate [mitochondrial membrane] + CDP-diacylglycerol (1-16:1, 2-18:1) [mitochondrial membrane]
   Genes: CDS1 [YBR029C]

1125. CDP-diacylglycerol synthase (1-16:1, 2-18:1), mitochondrial membrane (reversible) (No1)
   diphosphate [mitochondrial membrane] + CDP-diacylglycerol (1-16:1, 2-18:1) [mitochondrial membrane] + 3.1141e-05 prot_P38221 [cytoplasm] => CTP [mitochondrial membrane] + H+ [mitochondrial membrane] + phosphatidate (1-16:1, 2-18:1) [mitochondrial membrane]
   Genes: CDS1 [YBR029C]